A KEGG organism pathway
Organism: Anatilimnocola aggregata (Prokaryotes > Bacteria > Planctomycetota > Anatilimnocola) (part 1 of 2)
Genes are placed on KEGG's reference pathway by orthology. The organism may not use every step.

## Reaction sequence 1
Step 1: L-Glutamyl-tRNA(Glu) => (S)-4-Amino-5-oxopentanoate. L-Glutamyl-tRNA(Glu) + NADPH + H+ <=> (S)-4-Amino-5-oxopentanoate + tRNA(Glu) + NADP+ (R04109, EC 1.2.1.70). Catalysed by glutamyl-tRNA reductase: hemA (ETAA8_10050).
Step 2: (S)-4-Amino-5-oxopentanoate => 5-Aminolevulinate. 5-Aminolevulinate <=> (S)-4-Amino-5-oxopentanoate (R02272, EC 5.4.3.8). Catalysed by glutamate-1-semialdehyde 2,1-aminomutase: hemL (ETAA8_43210), hemL1 (ETAA8_48710), kat (ETAA8_68900).
Step 3: 5-Aminolevulinate => Porphobilinogen. 2 5-Aminolevulinate <=> Porphobilinogen + 2 H2O (R00036, EC 4.2.1.24). Catalysed by porphobilinogen synthase: hemB (ETAA8_04170).
Step 4: Porphobilinogen => Hydroxymethylbilane. 4 Porphobilinogen + H2O <=> Hydroxymethylbilane + 4 Ammonia (R00084, EC 2.5.1.61). Catalysed by hydroxymethylbilane synthase: hemC (ETAA8_50950).
Step 5: Hydroxymethylbilane => Uroporphyrinogen III. Hydroxymethylbilane <=> Uroporphyrinogen III + H2O (R03165, EC 4.2.1.75). Catalysed by uroporphyrinogen III methyltransferase / synthase: nasF (ETAA8_27090).
Step 6: Uroporphyrinogen III => Coproporphyrinogen III. Uroporphyrinogen III <=> Coproporphyrinogen III + 4 CO2 (R03197, EC 4.1.1.37). Catalysed by uroporphyrinogen decarboxylase: hemE (ETAA8_56800).
Step 7: Coproporphyrinogen III => Coproporphyrin III. Coproporphyrinogen III + 3 Oxygen <=> Coproporphyrin III + 3 Hydrogen peroxide (R04178, EC 1.3.3.15). Catalysed by protoporphyrinogen/coproporphyrinogen III oxidase: hemY_1 (ETAA8_24640).
Step 8: Coproporphyrin III => Fe-coproporphyrin III. Fe-coproporphyrin III + 2 H+ <=> Coproporphyrin III + Fe2+ (R11329, EC 4.99.1.9). Catalysed by protoporphyrin/coproporphyrin ferrochelatase: hemH (ETAA8_29820).
Step 9: Fe-coproporphyrin III => Heme. Fe-coproporphyrin III + 2 Hydrogen peroxide <=> Heme + 2 CO2 + 4 H2O (R11522, EC 1.3.98.5). Catalysed by hydrogen peroxide-dependent heme synthase: ETAA8_34250.

## Reaction sequence 2
Step 1: UMP <=> UDP. ATP + UMP <=> ADP + UDP (R00158, EC 2.7.4.22). Catalysed by uridylate kinase: pyrH (ETAA8_44770).
Step 2: UDP <=> UTP. ATP + UDP <=> ADP + UTP (R00156, EC 2.7.4.6). Catalysed by nucleoside-diphosphate kinase: ndk (ETAA8_65700).
Step 3: UTP => CTP. ATP + UTP + Ammonia <=> ADP + Orthophosphate + CTP (R00571, EC 6.3.4.2). Catalysed by CTP synthase: pyrG (ETAA8_66050). Alternatively: ATP + UTP + L-Glutamine + H2O <=> ADP + Orthophosphate + CTP + L-Glutamate (R00573, EC 6.3.4.2). Catalysed by CTP synthase: pyrG.
Step 4: CTP <=> CDP. ATP + CDP <=> ADP + CTP (R00570, EC 2.7.4.6). Catalysed by nucleoside-diphosphate kinase: ndk.

## Reaction sequence 3
Step 1: L-Aspartate => Iminoaspartate. L-Aspartate + Oxygen <=> Iminoaspartate + Hydrogen peroxide (R00481, EC 1.4.3.16). Catalysed by L-aspartate oxidase: nadB (ETAA8_38230).
Step 2: Iminoaspartate => Quinolinate. Quinolinate + 2 H2O + Orthophosphate <=> Iminoaspartate + Glycerone phosphate (R04292, EC 2.5.1.72). Catalysed by quinolinate synthase: nadA (ETAA8_53360).
Step 3: Quinolinate => Nicotinate D-ribonucleotide. Nicotinate D-ribonucleotide + Diphosphate + CO2 <=> Quinolinate + 5-Phospho-alpha-D-ribose 1-diphosphate (R03348, EC 2.4.2.19). Catalysed by nicotinate-nucleotide pyrophosphorylase (carboxylating): nadC (ETAA8_04180).
Step 4: Nicotinate D-ribonucleotide => Deamino-NAD+. ATP + Nicotinate D-ribonucleotide <=> Diphosphate + Deamino-NAD+ (R03005, EC 2.7.7.18). Catalysed by nicotinate-nucleotide adenylyltransferase: nadD (ETAA8_30790).
Step 5: Deamino-NAD+ => NAD+. ATP + Deamino-NAD+ + L-Glutamine + H2O <=> AMP + Diphosphate + NAD+ + L-Glutamate (R00257, EC 6.3.5.1). Catalysed by NAD+ synthase (glutamine-hydrolysing): nadE (ETAA8_49380).

## Reaction sequence 4
Step 1: Pantothenate => D-4'-Phosphopantothenate. ATP + Pantothenate <=> ADP + D-4'-Phosphopantothenate (R03018, EC 2.7.1.33). Catalysed by type III pantothenate kinase: coaX (ETAA8_20450).
Step 2: D-4'-Phosphopantothenate => (R)-4'-Phosphopantothenoyl-L-cysteine. CTP + D-4'-Phosphopantothenate + L-Cysteine <=> CMP + Diphosphate + (R)-4'-Phosphopantothenoyl-L-cysteine (R04231, EC 6.3.2.5). Catalysed by phosphopantothenoylcysteine decarboxylase / phosphopantothenate---cysteine ligase: coaBC_1 (ETAA8_52050).
Step 3: (R)-4'-Phosphopantothenoyl-L-cysteine => Pantetheine 4'-phosphate. (R)-4'-Phosphopantothenoyl-L-cysteine <=> Pantetheine 4'-phosphate + CO2 (R03269, EC 4.1.1.36). Catalysed by phosphopantothenoylcysteine decarboxylase / phosphopantothenate---cysteine ligase: coaBC_1.
Step 4: Pantetheine 4'-phosphate => Dephospho-CoA. ATP + Pantetheine 4'-phosphate <=> Diphosphate + Dephospho-CoA (R03035, EC 2.7.7.3). Catalysed by pantetheine-phosphate adenylyltransferase: coaD (ETAA8_26280).
Step 5: Dephospho-CoA => CoA. ATP + Dephospho-CoA <=> ADP + CoA (R00130, EC 2.7.1.24). Catalysed by dephospho-CoA kinase: coaE (ETAA8_38360).

## Reaction sequence 5
Step 1: Pimeloyl-[acyl-carrier protein] => 8-Amino-7-oxononanoate. Pimeloyl-[acyl-carrier protein] + L-Alanine <=> 8-Amino-7-oxononanoate + Acyl-carrier protein + CO2 (R10124, EC 2.3.1.47). Catalysed by 8-amino-7-oxononanoate synthase: bioF (ETAA8_03560).
Step 2: New starting compound: Pimeloyl-CoA => 8-Amino-7-oxononanoate. Pimeloyl-CoA + L-Alanine <=> 8-Amino-7-oxononanoate + CoA + CO2 (R03210, EC 2.3.1.47). Catalysed by 8-amino-7-oxononanoate synthase: bioF.
Step 3: 8-Amino-7-oxononanoate => 7,8-Diaminononanoate. S-Adenosyl-L-methionine + 8-Amino-7-oxononanoate <=> S-Adenosyl-4-methylthio-2-oxobutanoate + 7,8-Diaminononanoate (R03231, EC 2.6.1.62). Catalysed by adenosylmethionine---8-amino-7-oxononanoate aminotransferase: bioK (ETAA8_25070).
Step 4: 7,8-Diaminononanoate => Dethiobiotin. ATP + 7,8-Diaminononanoate + CO2 <=> ADP + Orthophosphate + Dethiobiotin (R03182, EC 6.3.3.3). Catalysed by dethiobiotin synthetase: bioD1 (ETAA8_66740).
Step 5: Dethiobiotin => Biotin. Dethiobiotin + Sulfur donor + 2 S-Adenosyl-L-methionine + 2 e- + 2 H+ <=> Biotin + 2 L-Methionine + 2 5'-Deoxyadenosine (R01078, EC 2.8.1.6). Catalysed by biotin synthase: bioB (ETAA8_08650).

## Reaction sequence 6
Step 1: GTP => (8S)-3',8-Cyclo-7,8-dihydroguanosine 5'-triphosphate. GTP + S-Adenosyl-L-methionine + Reduced acceptor <=> (8S)-3',8-Cyclo-7,8-dihydroguanosine 5'-triphosphate + 5'-Deoxyadenosine + L-Methionine + Acceptor (R09394, EC 4.1.99.22). Catalysed by GTP 3',8-cyclase: moaA_1 (ETAA8_56660).
Step 2: (8S)-3',8-Cyclo-7,8-dihydroguanosine 5'-triphosphate => Precursor Z. (8S)-3',8-Cyclo-7,8-dihydroguanosine 5'-triphosphate + H2O <=> Precursor Z + Diphosphate (R11372, EC 4.6.1.17). Catalysed by cyclic pyranopterin monophosphate synthase: moaC1 (ETAA8_54430).
Step 3: Precursor Z => Molybdopterin. Precursor Z + 2 Thiocarboxy-[sulfur-carrier protein] <=> Molybdopterin + 2 Sulfur-carrier protein (R09395, EC 2.8.1.12). Catalysed by molybdopterin synthase catalytic subunit: moaE (ETAA8_56650).
Step 4: Molybdopterin => Adenylated molybdopterin. ATP + Molybdopterin <=> Diphosphate + Adenylated molybdopterin (R09726, EC 2.7.7.75). Catalysed by molybdopterin adenylyltransferase: moaB (ETAA8_11700).
Step 5: Adenylated molybdopterin => Molybdoenzyme molybdenum cofactor. Adenylated molybdopterin + Molybdate <=> Molybdoenzyme molybdenum cofactor + AMP + H2O (R09735, EC 2.10.1.1). Catalysed by molybdopterin molybdotransferase: moeA (ETAA8_36950).

## Reaction sequence 7
Step 1: IMP => N6-(1,2-Dicarboxyethyl)-AMP. GTP + IMP + L-Aspartate <=> GDP + Orthophosphate + N6-(1,2-Dicarboxyethyl)-AMP (R01135, EC 6.3.4.4). Catalysed by adenylosuccinate synthase: purA (ETAA8_21030).
Step 2: N6-(1,2-Dicarboxyethyl)-AMP => AMP. N6-(1,2-Dicarboxyethyl)-AMP <=> Fumarate + AMP (R01083, EC 4.3.2.2). Catalysed by adenylosuccinate lyase: purB (ETAA8_25120).
Step 3: AMP => ADP. ATP + AMP <=> 2 ADP (R00127, EC 2.7.4.3). Catalysed by adenylate kinase: adk_2 (ETAA8_55970).
Step 4: ADP => ATP. ATP + NDP <=> ADP + Nucleoside triphosphate (R00331, EC 2.7.4.6). Catalysed by nucleoside-diphosphate kinase: ndk.

## Reaction sequence 8
Step 1: Octanoyl-[acp] => [Lipoyl-carrier protein E2]-N6-octanoyl-L-lysine. Octanoyl-[acp] + Lipoyl-carrier protein E2 <=> [Lipoyl-carrier protein E2]-N6-octanoyl-L-lysine + Acyl-carrier protein (R12427, EC 2.3.1.181). Catalysed by lipoyl(octanoyl) transferase: lipB (ETAA8_30910).
Step 2: [Lipoyl-carrier protein E2]-N6-octanoyl-L-lysine => Enzyme N6-(dihydrolipoyl)lysine. [Lipoyl-carrier protein E2]-N6-octanoyl-L-lysine + [Fe-S] cluster scaffold protein carrying a [4Fe-4S]2+ cluster + 2 S-Adenosyl-L-methionine + 2 Reduced [2Fe-2S] ferredoxin + 8 H+ <=> Enzyme N6-(dihydrolipoyl)lysine + [Fe-S] cluster scaffold protein + 2 Hydrogen sulfide + 4 Fe2+ + 2 L-Methionine + 2 5'-Deoxyadenosine + 2 Oxidized [2Fe-2S] ferredoxin (R12423, EC 2.8.1.8). Catalysed by lipoyl synthase: lipA (ETAA8_30900).
Step 3: From the substrate of step 1: Octanoyl-[acp] => [Glycine cleavage system H]-N6-octanoyl-L-lysine. Octanoyl-[acp] + Glycine cleavage system H <=> [Glycine cleavage system H]-N6-octanoyl-L-lysine + Acyl-carrier protein (R12428, EC 2.3.1.181). Catalysed by lipoyl(octanoyl) transferase: lipB; lipoyl(octanoyl) transferase: lipM (ETAA8_29390).
Step 4: [Glycine cleavage system H]-N6-octanoyl-L-lysine => Dihydrolipoylprotein. [Glycine cleavage system H]-N6-octanoyl-L-lysine + [Fe-S] cluster scaffold protein carrying a [4Fe-4S]2+ cluster + 2 S-Adenosyl-L-methionine + 2 Reduced [2Fe-2S] ferredoxin + 8 H+ <=> Dihydrolipoylprotein + [Fe-S] cluster scaffold protein + 2 Hydrogen sulfide + 4 Fe2+ + 2 L-Methionine + 2 5'-Deoxyadenosine + 2 Oxidized [2Fe-2S] ferredoxin (R12424, EC 2.8.1.8). Catalysed by lipoyl synthase: lipA.

## Reaction sequence 9 (genes listed for only part of it)
Step 1: L-Glutamate => L-Glutamyl-tRNA(Glu). tRNA(Glu) + L-Glutamate + ATP <=> L-Glutamyl-tRNA(Glu) + Diphosphate + AMP (R05578, EC 6.1.1.17). Catalysed by glutamyl-tRNA synthetase: gltX1 (ETAA8_03150), gltX (ETAA8_47160).
Step 2: L-Glutamyl-tRNA(Glu) => (S)-4-Amino-5-oxopentanoate. Reaction R04109 (hemA), as in step 1 of reaction sequence 1.
Step 3: (S)-4-Amino-5-oxopentanoate => 5-Aminolevulinate. Reaction R02272 (hemL, hemL1, kat), as in step 2 of reaction sequence 1.
Step 4: 5-Aminolevulinate => Porphobilinogen. Reaction R00036 (hemB), as in step 3 of reaction sequence 1.
Step 5: Porphobilinogen => Hydroxymethylbilane. Reaction R00084 (hemC), as in step 4 of reaction sequence 1.
Step 6: Hydroxymethylbilane => Uroporphyrinogen III. Reaction R03165 (nasF), as in step 5 of reaction sequence 1.
Step 7: Uroporphyrinogen III => Coproporphyrinogen III. Reaction R03197 (hemE), as in step 6 of reaction sequence 1.
Step 8: Coproporphyrinogen III => Protoporphyrinogen IX. Reaction R03220 or R06895. No gene is listed for this step.
Step 9: Protoporphyrinogen IX => Protoporphyrin. Protoporphyrinogen IX + 3 Oxygen <=> Protoporphyrin + 3 Hydrogen peroxide (R03222, EC 1.3.3.4). Catalysed by protoporphyrinogen/coproporphyrinogen III oxidase: hemY_1.
Step 10: Protoporphyrin => Heme. Protoporphyrin + Fe2+ <=> Heme + 2 H+ (R00310, EC 4.98.1.1). Catalysed by protoporphyrin/coproporphyrin ferrochelatase: hemH.

## Reaction sequence 10 (genes listed for only part of it)
Step 1: GTP => 2,5-Diamino-6-(5-phospho-D-ribosylamino)pyrimidin-4(3H)-one. GTP + 4 H2O <=> Formate + 2,5-Diamino-6-(5-phospho-D-ribosylamino)pyrimidin-4(3H)-one + 2 Orthophosphate (R00425, EC 3.5.4.25). Catalysed by 3,4-dihydroxy 2-butanone 4-phosphate synthase / GTP cyclohydrolase II: ribBA (ETAA8_62830).
Step 2: 2,5-Diamino-6-(5-phospho-D-ribosylamino)pyrimidin-4(3H)-one => 5-Amino-6-(5'-phosphoribosylamino)uracil. 2,5-Diamino-6-(5-phospho-D-ribosylamino)pyrimidin-4(3H)-one + H2O <=> 5-Amino-6-(5'-phosphoribosylamino)uracil + Ammonia (R03459, EC 3.5.4.26). Catalysed by diaminohydroxyphosphoribosylaminopyrimidine deaminase / 5-amino-6-(5-phosphoribosylamino)uracil reductase: ribD (ETAA8_13700).
Step 3: 5-Amino-6-(5'-phosphoribosylamino)uracil => 5-Amino-6-(5'-phospho-D-ribitylamino)uracil. 5-Amino-6-(5'-phospho-D-ribitylamino)uracil + NADP+ <=> 5-Amino-6-(5'-phosphoribosylamino)uracil + NADPH + H+ (R03458, EC 1.1.1.193). Catalysed by diaminohydroxyphosphoribosylaminopyrimidine deaminase / 5-amino-6-(5-phosphoribosylamino)uracil reductase: ribD.
Step 4: 5-Amino-6-(5'-phospho-D-ribitylamino)uracil => 5-Amino-6-(1-D-ribitylamino)uracil. Reaction R07280. No gene is listed for this step.
Step 5: New starting compound: D-Ribulose 5-phosphate => L-3,4-Dihydroxybutan-2-one 4-phosphate. D-Ribulose 5-phosphate <=> L-3,4-Dihydroxybutan-2-one 4-phosphate + Formate (R07281, EC 4.1.99.12). Catalysed by 3,4-dihydroxy 2-butanone 4-phosphate synthase / GTP cyclohydrolase II: ribBA.
Step 6: 5-Amino-6-(1-D-ribitylamino)uracil + L-3,4-Dihydroxybutan-2-one 4-phosphate => 6,7-Dimethyl-8-(D-ribityl)lumazine. 5-Amino-6-(1-D-ribitylamino)uracil + L-3,4-Dihydroxybutan-2-one 4-phosphate <=> 6,7-Dimethyl-8-(D-ribityl)lumazine + 2 H2O + Orthophosphate (R04457, EC 2.5.1.78). Catalysed by 6,7-dimethyl-8-ribityllumazine synthase: ribH (ETAA8_54400).
Step 7: 6,7-Dimethyl-8-(D-ribityl)lumazine => Riboflavin. 2 6,7-Dimethyl-8-(D-ribityl)lumazine <=> Riboflavin + 5-Amino-6-(1-D-ribitylamino)uracil (R00066, EC 2.5.1.9). Catalysed by riboflavin synthase: ribE (ETAA8_54330).
Step 8: Riboflavin => FMN. ATP + Riboflavin <=> ADP + FMN (R00549, EC 2.7.1.26). Catalysed by riboflavin kinase / FMN adenylyltransferase: ribF (ETAA8_24600); riboflavin kinase / FMN hydrolase: ETAA8_37520.
Step 9: FMN => FAD. ATP + FMN <=> Diphosphate + FAD (R00161, EC 2.7.7.2). Catalysed by riboflavin kinase / FMN adenylyltransferase: ribF.

## Reaction sequence 11 (genes listed for only part of it)
Step 1: Malonyl-[acyl-carrier protein] => Malonyl-[acp] methyl ester. Reaction R09543. No gene is listed for this step.
Step 2: Malonyl-[acp] methyl ester => 3-Ketoglutaryl-[acp] methyl ester. Malonyl-[acp] methyl ester + Malonyl-[acyl-carrier protein] <=> 3-Ketoglutaryl-[acp] methyl ester + CO2 + Acyl-carrier protein (R10115, EC 2.3.1.179). Catalysed by 3-oxoacyl-[acyl-carrier-protein] synthase II: fabF_1 (ETAA8_03280), fabF_2 (ETAA8_37190), fabF_3 (ETAA8_55050), fabF_4 (ETAA8_60250), fabF_5 (ETAA8_62480).
Step 3: 3-Ketoglutaryl-[acp] methyl ester => 3-Hydroxyglutaryl-[acp] methyl ester. 3-Ketoglutaryl-[acp] methyl ester + NADPH + H+ <=> 3-Hydroxyglutaryl-[acp] methyl ester + NADP+ (R10116, EC 1.1.1.100). Catalysed by 3-oxoacyl-[acyl-carrier protein] reductase: fabG_4 (ETAA8_11670), fabG_5 (ETAA8_14370), ydaD_4 (ETAA8_30140), fabG1_2 (ETAA8_32630), linC_1 (ETAA8_44140), ycdF (ETAA8_51530), fabG_11 (ETAA8_55890), fabG_12 (ETAA8_57620), gdhI_4 (ETAA8_58720), fabG_13 (ETAA8_62580).
Step 4: 3-Hydroxyglutaryl-[acp] methyl ester => Enoylglutaryl-[acp] methyl ester. 3-Hydroxyglutaryl-[acp] methyl ester <=> Enoylglutaryl-[acp] methyl ester + H2O (R10117, EC 4.2.1.59). Catalysed by 3-hydroxyacyl-[acyl-carrier-protein] dehydratase: fabZ_1 (ETAA8_02620), fabZ_2 (ETAA8_24750), fabZ_3 (ETAA8_55060), fabZ_4 (ETAA8_55080).
Step 5: Enoylglutaryl-[acp] methyl ester => Glutaryl-[acp] methyl ester. Enoylglutaryl-[acp] methyl ester + NADPH + H+ <=> Glutaryl-[acp] methyl ester + NADP+ (R10118, EC 1.3.1.10). Catalysed by enoyl-[acyl-carrier protein] reductase I: fabI_1 (ETAA8_24730), fabI_2 (ETAA8_64770).
Step 6: Glutaryl-[acp] methyl ester => 3-Ketopimeloyl-[acp] methyl ester. Glutaryl-[acp] methyl ester + Malonyl-[acyl-carrier protein] <=> 3-Ketopimeloyl-[acp] methyl ester + CO2 + Acyl-carrier protein (R10119, EC 2.3.1.179). Catalysed by 3-oxoacyl-[acyl-carrier-protein] synthase II: fabF_1, fabF_2, fabF_3, fabF_4, fabF_5.
Step 7: 3-Ketopimeloyl-[acp] methyl ester => 3-Hydroxypimeloyl-[acp] methyl ester. 3-Ketopimeloyl-[acp] methyl ester + NADPH + H+ <=> 3-Hydroxypimeloyl-[acp] methyl ester + NADP+ (R10120, EC 1.1.1.100). Catalysed by 3-oxoacyl-[acyl-carrier protein] reductase: fabG_4, fabG_5, ydaD_4, fabG1_2, linC_1, ycdF, fabG_11, fabG_12, gdhI_4, fabG_13.
Step 8: 3-Hydroxypimeloyl-[acp] methyl ester => Enoylpimeloyl-[acp] methyl ester. 3-Hydroxypimeloyl-[acp] methyl ester <=> Enoylpimeloyl-[acp] methyl ester + H2O (R10121, EC 4.2.1.59). Catalysed by 3-hydroxyacyl-[acyl-carrier-protein] dehydratase: fabZ_1, fabZ_2, fabZ_3, fabZ_4.
Step 9: Enoylpimeloyl-[acp] methyl ester => Pimeloyl-[acyl-carrier protein] methyl ester. Enoylpimeloyl-[acp] methyl ester + NADPH + H+ <=> Pimeloyl-[acyl-carrier protein] methyl ester + NADP+ (R10122, EC 1.3.1.10). Catalysed by enoyl-[acyl-carrier protein] reductase I: fabI_1, fabI_2.
Step 10: Pimeloyl-[acyl-carrier protein] methyl ester => Pimeloyl-[acyl-carrier protein]. Reaction R09725. No gene is listed for this step.

## Reaction sequence 12
Step 1: L-Glutamine => Carbamoyl phosphate. 2 ATP + L-Glutamine + HCO3- + H2O <=> 2 ADP + Orthophosphate + L-Glutamate + Carbamoyl phosphate (R00575, EC 6.3.5.5). Catalysed by carbamoyl-phosphate synthase large subunit: carB (ETAA8_60070); carbamoyl-phosphate synthase small subunit: carA (ETAA8_33500).
Step 2: Carbamoyl phosphate => N-Carbamoyl-L-aspartate. Carbamoyl phosphate + L-Aspartate <=> Orthophosphate + N-Carbamoyl-L-aspartate (R01397, EC 2.1.3.2). Catalysed by aspartate carbamoyltransferase catalytic subunit: pyrB (ETAA8_47360).
Step 3: N-Carbamoyl-L-aspartate => (S)-Dihydroorotate. (S)-Dihydroorotate + H2O <=> N-Carbamoyl-L-aspartate (R01993, EC 3.5.2.3). Catalysed by dihydroorotase: pyrC_1 (ETAA8_15190), pyrC_2 (ETAA8_47370).
Step 4: (S)-Dihydroorotate => Orotate. (S)-Dihydroorotate + NAD+ <=> Orotate + H+ + NADH (R01869, EC 1.3.1.14). Catalysed by dihydroorotate dehydrogenase electron transfer subunit: pyrK (ETAA8_24700); dihydroorotate dehydrogenase (NAD+) catalytic subunit: pyrDB (ETAA8_07260).
Step 5: Orotate + 5-Phospho-alpha-D-ribose 1-diphosphate => Orotidine 5'-phosphate. Orotidine 5'-phosphate + Diphosphate <=> Orotate + 5-Phospho-alpha-D-ribose 1-diphosphate (R01870, EC 2.4.2.10). Catalysed by orotate phosphoribosyltransferase: pyrE (ETAA8_44640).
Step 6: Orotidine 5'-phosphate => UMP. Orotidine 5'-phosphate <=> UMP + CO2 (R00965, EC 4.1.1.23). Catalysed by orotidine-5'-phosphate decarboxylase: ETAA8_11440.

## Reaction sequence 13 (genes listed for only part of it)
Step 1: Chorismate => 3-[(1-Carboxyvinyl)oxy]benzoate. Chorismate <=> 3-[(1-Carboxyvinyl)oxy]benzoate + H2O (R10666, EC 4.2.1.151). Catalysed by chorismate dehydratase: mqnA (ETAA8_60540).
Step 2: 3-[(1-Carboxyvinyl)oxy]benzoate => 6-Amino-6-deoxyfutalosine. S-Adenosyl-L-methionine + 3-[(1-Carboxyvinyl)oxy]benzoate + H2O <=> 6-Amino-6-deoxyfutalosine + L-Methionine + HCO3- (R10667, EC 2.5.1.120). Catalysed by aminodeoxyfutalosine synthase: mqnE_1 (ETAA8_50360).
Step 3: 6-Amino-6-deoxyfutalosine => Futalosine. 6-Amino-6-deoxyfutalosine + H2O <=> Futalosine + Ammonia (R10695, EC 3.5.4.40). Catalysed by aminodeoxyfutalosine deaminase: ETAA8_47920.
Step 4: Futalosine => Dehypoxanthine futalosine. Reaction R08587. No gene is listed for this step.
Step 5: Dehypoxanthine futalosine => Cyclic dehypoxanthine futalosine. Dehypoxanthine futalosine + S-Adenosyl-L-methionine <=> Cyclic dehypoxanthine futalosine + 5'-Deoxyadenosine + L-Methionine (R08588, EC 1.21.98.1). Catalysed by cyclic dehypoxanthinyl futalosine synthase: mqnE_2 (ETAA8_60550).
Step 6: Cyclic dehypoxanthine futalosine => 1,4-Dihydroxy-6-naphthoate. Cyclic dehypoxanthine futalosine <=> 1,4-Dihydroxy-6-naphthoate + Glycerone (R08589, EC 4.1.99.29). Catalysed by 5,8-dihydroxy-2-naphthoate synthase: mqnD (ETAA8_61420).

The pathway described above: Biosynthesis of cofactors - Anatilimnocola aggregata
KEGG pathway aagg01240
Class: Pathway map
